peptidoglycan maturation (meso-diaminopimelate containing) in Roseibium suaedae
Subsystem of Roseibium_suaedae (AuReMe/HoloInteract), a genome-scale metabolic model of Roseibium suaedae. It holds 4 reactions and 13 genes.

1. L,D-transpeptidase (RXN-16660)
   a nascent peptidoglycan with (L-alanyl-γ-D-glutamyl-meso-2,6-diaminopimeloyl-D-alanine) tetrapeptide + a peptidoglycan internal segment with (L-alanyl-γ-D-glutamyl-meso-2,6-diaminopimeloyl-D-alanine) tetrapeptide -> a nascent peptidoglycan with L,D cross links (meso-diaminopimelate containing) + D-alanine  (cytosol)
   Genes: (BUA94_RS03620) or (BUA94_RS06220) or (BUA94_RS04330) or (BUA94_RS09100) or (BUA94_RS13500) or (BUA94_RS18800) or (BUA94_RS09005) or (BUA94_RS18320) or (BUA94_RS02850) or (BUA94_RS18460)

2. L,D-transpeptidase (RXN-16665)
   a nascent peptidoglycan with (L-alanyl-γ-D-glutamyl-meso-2,6-diaminopimeloyl-D-alanine) tetrapeptide + glycine -> a nascent peptidoglycan with (L-alanyl-γ-D-glutamyl-meso-2,6-diaminopimeloyl-glycine) tetrapeptide + D-alanine  (cytosol)
   Genes: (BUA94_RS03620) or (BUA94_RS06220) or (BUA94_RS04330) or (BUA94_RS09100) or (BUA94_RS13500) or (BUA94_RS18800) or (BUA94_RS09005) or (BUA94_RS18320) or (BUA94_RS02850) or (BUA94_RS18460)

3. putative peptidoglycan glycosyltransferase FtsW (RXN-16650)
   a nascent peptidoglycan with (L-alanyl-γ-D-glutamyl-meso-2,6-diaminopimeloyl-D-alanyl-D-alanine) pentapeptide + β-D-GlcNAc-(1→4)-Mur2Ac(oyl-L-Ala-γ-D-Glu-DAP-D-Ala-D-Ala)-PP-Und -> a nascent peptidoglycan with (L-alanyl-γ-D-glutamyl-meso-2,6-diaminopimeloyl-D-alanyl-D-alanine) pentapeptide + di-trans,octa-cis-undecaprenyl diphosphate  (cytosol)
   Genes: (BUA94_RS10435) or (BUA94_RS17260)

4. peptidoglycan transpeptidase (Gram-negative bacteria) (RXN-16659)
   a peptidoglycan internal segment with (L-alanyl-γ-D-glutamyl-meso-2,6-diaminopimeloyl-D-alanine) tetrapeptide + a nascent peptidoglycan with (L-alanyl-γ-D-glutamyl-meso-2,6-diaminopimeloyl-D-alanyl-D-alanine) pentapeptide -> a nascent peptidoglycan with D,D cross-links (meso-diaminopimelate containing) + D-alanine  (cytosol)
   Genes: BUA94_RS10460